One subsystem of iYL1228 strain model KP12783, a genome-scale metabolic model of Klebsiella pneumoniae strain KP12783: 10 reactions and 9 genes.

reaction | equation | compartment | EC | gene rule | PMID
Murein D,D-carboxypeptidase (murein5p3p) (periplasm) | H2O + Two linked disacharide pentapeptide and tripeptide murein units (uncrosslinked, middle of chain) -> D-Alanine + Two linked disacharide tetrapeptide and tripeptide murein units (uncrosslinked, middle of chain) | periplasm | 3.4.16.4 | dacC or dacB or dacA or dacD | -
Murein polymerizing transglycosylase | 2 Undecaprenyl-diphospho-N-acetylmuramoyl-(N-acetylglucosamine)-L-ala-D-glu-meso-2,6-diaminopimeloyl-D-ala-D-ala [cytosol] -> 2 H+ [cytosol] + Two linked disacharide pentapeptide murein units (uncrosslinked, middle of chain) [periplasm] + 2 Undecaprenyl diphosphate [cytosol] | several | - | mrcB or pbpC or mrcA | -
Murein crosslinking transpeptidase 1A:(A2pm->D-ala) (periplasm) | Two linked disacharide pentapeptide murein units (uncrosslinked, middle of chain) -> D-Alanine + Two disacharide linked murein units, pentapeptide crosslinked tetrapeptide (A2pm->D-ala) (middle of chain) | periplasm | - | mrcB or mrcA or ftsI or mrdA | -
Murein D,D-carboxypeptidase (murein5px4p) (periplasm) | H2O + Two disacharide linked murein units, pentapeptide crosslinked tetrapeptide (A2pm->D-ala) (middle of chain) -> D-Alanine + Two disacharide linked murein units, tetrapeptide corsslinked tetrapeptide (A2pm->D-ala) (middle of chain) | periplasm | 3.4.16.4 | dacC or dacB or dacD or dacA | -
Murein crosslinking transpeptidase 1B:(A2pm->A2pm) (periplasm) | Two linked disacharide pentapeptide murein units (uncrosslinked, middle of chain) -> D-Alanyl-D-alanine + Two disacharide linked murein units, pentapeptide corsslinked tripeptide (A2pm->A2pm) (middle of chain) | periplasm | - | mrcB or mrcA | -
Murein D,D-carboxypeptidase (murein5p5p) (periplasm) | H2O + Two linked disacharide pentapeptide murein units (uncrosslinked, middle of chain) -> D-Alanine + Two linked disacharide pentapeptide and tetrapeptide murein units (uncrosslinked, middle of chain) | periplasm | 3.4.16.4 | dacB or dacD or dacC or dacA | -
Murein D,D-carboxypeptidase (murein5p4p) (periplasm) | H2O + Two linked disacharide pentapeptide and tetrapeptide murein units (uncrosslinked, middle of chain) -> D-Alanine + Two linked disacharide tetrapeptide murein units (uncrosslinked, middle of chain) | periplasm | 3.4.16.4 | dacA or dacD or dacC or dacB | -
Murein polymerizing transglycosylase 2 (three linked units) | Two linked disacharide pentapeptide murein units (uncrosslinked, middle of chain) [periplasm] + Undecaprenyl-diphospho-N-acetylmuramoyl-(N-acetylglucosamine)-L-ala-D-glu-meso-2,6-diaminopimeloyl-D-ala-D-ala [cytosol] -> H+ [cytosol] + Three linked disacharide pentapeptide murein units (uncrosslinked, middle of chain) [periplasm] + Undecaprenyl diphosphate [cytosol] | several | - | pbpC or mrcB or mrcA | -
Murein crosslinking transpeptidase 1A:(A2pm->D-ala) (periplasm) | Three linked disacharide pentapeptide murein units (uncrosslinked, middle of chain) -> 2 D-Alanine + Three disacharide linked murein units (pentapeptide crosslinked tetrapeptide (A2pm->D-ala) tetrapeptide corsslinked tetrapeptide (A2pm->D-ala)) (middle of chain) | periplasm | - | mrcA or mrcB or ftsI or mrdA | -
Murein D,D-carboxypeptidase (murein5px4px4p) (periplasm) | H2O + Three disacharide linked murein units (pentapeptide crosslinked tetrapeptide (A2pm->D-ala) tetrapeptide corsslinked tetrapeptide (A2pm->D-ala)) (middle of chain) -> D-Alanine + Three disacharide linked murein units (tetrapeptide crosslinked tetrapeptide (A2pm->D-ala) & tetrapeptide corsslinked tetrapeptide (A2pm->D-ala)) (middle of chain) | periplasm | 3.4.16.4 | dacB or dacD or dacC or dacA | -

Subsystem: Murein Biosynthesis